mitperTransport in an organism or community that the file does not name
Subsystem of 24hDMCAPerturbationInput (HigherPlantsModelling/Frontiers-in-Plant-Science), a genome-scale metabolic model of an organism or community that the file does not name. It holds 4 reactions.

1. Serine_mit_per
   Serine [mitochondrion] → Serine [compartment p]

2. Cysteine_mit_cyt
   Cysteine [mitochondrion] ⇌ Cysteine [d]

3. Serine_mit_per_night
   Serine [mitochondrion] → Serine [compartment p]

4. Cysteine_mit_cyt_night
   Cysteine [mitochondrion] ⇌ Cysteine [nucleus]